De Novo Triacylglycerol Biosynthesis TG(20:0/i-15:0/i-24:0) (SMP0105693, PW106734)

Organism: Rattus norvegicus
Category: Metabolite Pathway / Metabolic

Description:
A triglyceride (TG, triacylglycerol, TAG, or triacylglyceride) is an ester derived from glycerol and three fatty acids. Triglycerides are the main constituents of body fat in humans and other animals, as well as vegetable fat. They are also present in the blood to enable the bidirectional transference of adipose fat and blood glucose from the liver, and are a major component of human skin oils (Wikipedia). De novo biosynthesis of triglycerides is also known as the phosphatidic acid pathway, and it is mainly associated with the liver and adipose tissue. All membrane-localized enzymes are coloured dark green in the image. First, dihydroxyacetone phosphate (or glycerone phosphate) from glycolysis is used by the cytosolic enzyme glycerol-3-phosphate dehydrogenase [NAD(+)] to synthesize sn-glycerol 3-phosphate. Second, the mitochondrial outer membrane enzyme glycerol-3-phosphate acyltransferase esterifies an acyl-group to the sn-1 position of sn-glycerol 3-phosphate to form 1-acyl-sn-glycerol 3-phosphate (lysophosphatidic acid or LPA). The next three steps are localized to the endoplasmic reticulum membrane. The enzyme 1-acyl-sn-glycerol-3-phosphate acyltransferase converts LPA into phosphatidic acid (1,2-diacyl-sn-glycerol 3-phosphate) by esterifying an acyl-group to the sn-2 position of the glycerol backbone. Next, magnesium-dependent phosphatidate phosphatase catalyzes the conversion of phosphatidic acid into diacylglycerol. Last, the enzyme diacylglycerol O-acyltransferase synthesizes triacylglycerol from diacylglycerol and a fatty acyl-CoA.

Reactions and transport:
1. NADH + Dihydroxyacetone phosphate + Hydrogen Ion => NAD + Glycerol 3-phosphate; catalyst: Glycerol-3-phosphate dehydrogenase [NAD(+)], cytoplasmic (Gpd1l)
2. Eicosanoyl-CoA + Glycerol 3-phosphate => Coenzyme A + LPA(20:0/0:0); catalyst: Glycerol-3-phosphate acyltransferase 2, mitochondrial (Gpat2)
3. Transport: LPA(20:0/0:0) [Mitochondrial Outer Membrane] => LPA(20:0/0:0) [Endoplasmic Reticulum Membrane]
4. LPA(20:0/0:0) + Isopentadecanoyl-CoA => Coenzyme A + PA(20:0/i-15:0); catalyst: 1-acylglycerol-3-phosphate O-acyltransferase 1
5. Water + PA(20:0/i-15:0) => DG(20:0/i-15:0/0:0) + Phosphate; catalyst: Lipin 2
6. Isotetracosanoyl-CoA + DG(20:0/i-15:0/0:0) => Coenzyme A + TG(20:0/i-15:0/i-24:0); catalyst: Diacylglycerol O-acyltransferase (Dgat1)

Linked pathways:
Glycolysis via Dihydroxyacetone phosphate

Proteins:
Glycerol-3-phosphate dehydrogenase [NAD(+)] (Gpd1l, D3ZAP9); Glycerol-3-phosphate acyltransferase 2, mitochondrial (Gpat2, D3ZI76); 1-acylglycerol-3-phosphate O-acyltransferase 1; Lipin 2; Diacylglycerol O-acyltransferase 1 (Dgat1, Q9ERM3)

Metabolites:
Coenzyme A; DG(20:0/i-15:0/0:0); Dihydroxyacetone phosphate; Eicosanoyl-CoA; Glycerol 3-phosphate; Hydrogen Ion; Isopentadecanoyl-CoA; Isotetracosanoyl-CoA; LPA(20:0/0:0); NAD; NADH; PA(20:0/i-15:0); Phosphate; TG(20:0/i-15:0/i-24:0); Water

References:
PMID 15057822, PMID 22673903